A KEGG organism pathway
Organism: Listeria monocytogenes EGD-e (serotype 1/2a) (Prokaryotes > Bacteria > Bacilli > Listeria)
Derived from the reference map by orthology, which does not show that the pathway is active here.

Reaction sequence 1 (genes listed for only part of it)
1. 3-Phospho-D-glycerate => 3-Phosphonooxypyruvate. 3-Phospho-D-glycerate + NAD+ <=> 3-Phosphonooxypyruvate + NADH + H+ (R01513, EC 1.1.1.95). Catalysed by D-3-phosphoglycerate dehydrogenase / 2-oxoglutarate reductase: lmo2824.
2. 3-Phosphonooxypyruvate => O-Phospho-L-serine. O-Phospho-L-serine + 2-Oxoglutarate <=> 3-Phosphonooxypyruvate + L-Glutamate (R04173, EC 2.6.1.52). Catalysed by phosphoserine aminotransferase: serC (lmo2825).
3. O-Phospho-L-serine => L-Serine. Reaction R00582. No gene is listed for this step.

Reaction sequence 2 (genes listed for only part of it)
1. D-Ribulose 5-phosphate + Formaldehyde => D-arabino-Hex-3-ulose 6-phosphate. Reaction R05338. No gene is listed for this step.
2. D-arabino-Hex-3-ulose 6-phosphate => D-Fructose 6-phosphate. Reaction R05339. No gene is listed for this step.
3. D-Fructose 6-phosphate => D-Fructose 1,6-bisphosphate. ATP + D-Fructose 6-phosphate <=> ADP + D-Fructose 1,6-bisphosphate (R00756, EC 2.7.1.11). Catalysed by 6-phosphofructokinase 1: pfkA (lmo1571).
4. D-Fructose 1,6-bisphosphate <=> D-Glyceraldehyde 3-phosphate. D-Fructose 1,6-bisphosphate <=> Glycerone phosphate + D-Glyceraldehyde 3-phosphate (R01068, EC 4.1.2.13). Catalysed by fructose-bisphosphate aldolase, class II: lmo2133, lmo0359, lmo2134.

Further reactions
- Glycine => L-Serine. 5,10-Methylenetetrahydrofolate + Glycine + H2O <=> Tetrahydrofolate + L-Serine (R00945, EC 2.1.2.1). Catalysed by glycine hydroxymethyltransferase: glyA (lmo2539).
- 2-Phospho-D-glycerate <=> Phosphoenolpyruvate. 2-Phospho-D-glycerate <=> Phosphoenolpyruvate + H2O (R00658, EC 4.2.1.11). Catalysed by enolase 1/2/3: eno (lmo2455).
- Acetate <=> Acetyl phosphate. ATP + Acetate <=> ADP + Acetyl phosphate (R00315, EC 2.7.2.1). Catalysed by acetate kinase: ackA (lmo1581), AckA2 (lmo1168).
- Acetyl phosphate <=> Acetyl-CoA. Acetyl-CoA + Orthophosphate <=> CoA + Acetyl phosphate (R00230, EC 2.3.1.8). Catalysed by phosphate acetyltransferase: eutD (lmo2103).
- Acetate <=> Acetyl-CoA. ATP + Acetate + CoA <=> AMP + Diphosphate + Acetyl-CoA (R00235, EC 6.2.1.1). Catalysed by acetyl-CoA synthetase: lmo2720.
- D-Fructose 1,6-bisphosphate => D-Fructose 6-phosphate. D-Fructose 1,6-bisphosphate + H2O <=> D-Fructose 6-phosphate + Orthophosphate (R00762, EC 3.1.3.11). Catalysed by fructose-1,6-bisphosphatase III: fbp (lmo0830).
- L-Serine => 5,10-Methylenetetrahydromethanopterin. L-Serine + 5,6,7,8-Tetrahydromethanopterin <=> 5,10-Methylenetetrahydromethanopterin + Glycine + H2O (R09099, EC 2.1.2.1). Catalysed by glycine hydroxymethyltransferase: glyA.
- 2-Phospho-D-glycerate <=> 3-Phospho-D-glycerate (R01518, EC 5.4.2.11, 5.4.2.12). Catalysed by 2,3-bisphosphoglycerate-dependent phosphoglycerate mutase: lmo2205; 2,3-bisphosphoglycerate-independent phosphoglycerate mutase: pgm (lmo2456).
- Formate => CO2. Formate + NAD+ <=> H+ + CO2 + NADH (R00519, EC 1.17.1.9). Catalysed by formate dehydrogenase major subunit: lmo2586.
- Pyruvate => Phosphoenolpyruvate. ATP + Pyruvate + H2O <=> AMP + Phosphoenolpyruvate + Orthophosphate (R00199, EC 2.7.9.2). Catalysed by pyruvate, water dikinase: lmo0411.

Compounds on the reference map, across all species
CO2; Pyruvate; Acetyl-CoA; Acetate; Oxaloacetate; Glycine; Glyoxylate; Formate; L-Serine; Formaldehyde; Phosphoenolpyruvate; L-Tyrosine; D-Fructose 6-phosphate; Tetrahydrofolate; Glycerone phosphate; D-Glyceraldehyde 3-phosphate; Methanol; 5,10-Methylenetetrahydrofolate; (S)-Malate; Hydroxypyruvate; Glycerone; 3-Phospho-D-glycerate; D-Ribulose 5-phosphate; Methylamine; Acetyl phosphate; D-Xylulose 5-phosphate; CO; D-Glycerate; 2-Oxoadipate; D-Fructose 1,6-bisphosphate; Tyramine; Dimethylamine; Trimethylamine; Sulfoacetaldehyde; 2-Phospho-D-glycerate; Methanofuran; Coenzyme F420; Formylmethanofuran; O-Phospho-L-serine; S-Formylglutathione; N-Methyl-L-glutamate; Reduced coenzyme F420; Trimethylamine N-oxide; 5,6,7,8-Tetrahydromethanopterin; 5-Formyl-5,6,7,8-tetrahydromethanopterin; Methane; 3-Phosphonooxypyruvate; Coenzyme M; 2-(Methylthio)ethanesulfonate; 5,10-Methenyltetrahydromethanopterin; L-Malyl-CoA; 5,10-Methylenetetrahydromethanopterin; 5-Methyl-5,6,7,8-tetrahydromethanopterin; Coenzyme B; 5-Amino-6-(1-D-ribitylamino)uracil; Coenzyme M 7-mercaptoheptanoylthreonine-phosphate heterodisulfide; 3-Sulfopyruvate; D-arabino-Hex-3-ulose 6-phosphate; (2R)-O-Phospho-3-sulfolactate; (2R)-3-Sulfolactate; S-(Hydroxymethyl)glutathione; (R)-(Homo)2-citrate; 2-Oxopimelate; 2-Oxosuberate; 7-Oxoheptanoic acid; 7-Mercaptoheptanoic acid; 7-Mercaptoheptanoylthreonine; (-)-threo-Iso(homo)2-citrate; (R)-(Homo)3-citrate; (-)-threo-Iso(homo)3-citrate; 5-Methyl-H4SPT; Tetrahydrosarcinapterin; Coenzyme F420-3; Coenzyme F420-1; Coenzyme F420-0; 7,8-Didemethyl-8-hydroxy-5-deazariboflavin; (2S)-Lactyl-2-diphospho-5'-guanosine; (2S)-2-Phospholactate; cis-(Homo)2-aconitate; cis-(Homo)3-aconitate; gamma-Glutamyltyramine; (5-Formylfuran-3-yl)methyl phosphate; [5-(Aminomethyl)furan-3-yl]methyl phosphate; [5-(Aminomethyl)furan-3-yl]methyl diphosphate; (4-{4-[2-(gamma-L-Glutamylamino)ethyl]phenoxymethyl}furan-2-yl)methanamine; 5-Amino-5-(4-hydroxybenzyl)-6-(D-ribitylimino)-5,6-dihydrouracil; Dehydro coenzyme F420-0; Enolpyruvoyl-2-diphospho-5'-guanosine

The pathway described above: Methane metabolism - Listeria monocytogenes EGD-e (serotype 1/2a)
KEGG pathway lmo00680
Class: Metabolism > Energy metabolism

Methane is metabolized principally by methanotrophs and methanogens in the global carbon cycle. Methanotrophs consume methane as the only source of carbon, while methanogens produce methane as a metabolic byproduct. Methylotrophs, which are microorganisms that can obtain energy for growth by oxidizing one-carbon compounds, such as methanol and methane, are situated between methanotrophs and methanogens. Methanogens can obtain energy for growth by converting a limited number of substrates to methane under anaerobic conditions. Three types of methanogenic pathways are known: CO2 to methane, methanol to methane, and acetate to methane. Methanogens use 2-mercaptoethanesulfonate (CoM; coenzyme M) as the terminal methyl carrier in methanogenesis and have four enzymes for CoM biosynthesis. Coenzyme B-Coenzyme M heterodisulfide reductase (Hdr), requiring for the final reaction steps of methanogenic pathway, is divided into two types: cytoplasmic HdrABC in most methanogens and membrane-bound HdrED in Methanosarcina species. In methanotrophs and methyltrophs methane is oxidized to form formaldehyde, which is at the diverging point for further oxidation to CO2 for energy source and assimilation for biosynthesis. There are three pathways that convert formaldehyde to C2 or C3 compounds: serine pathway, ribulose monophosphate pathway, and xylulose monophosphate pathway. The first two pathways are found in prokaryotes and the third is found in yeast. As a special case of methylotrophs, various amines can be used as carbon sources in trimethylamine metabolism.

Related pathways
- Glycolysis / Gluconeogenesis; Pentose phosphate pathway; Glycine, serine and threonine metabolism; Lysine biosynthesis; Glyoxylate and dicarboxylate metabolism; Other carbon fixation pathways; Riboflavin metabolism; Folate biosynthesis; Nitrogen metabolism; Sulfur metabolism
